Pathway: Carbon metabolism - Alteromonas australica H 17
KEGG pathway aal01200
Organism: Alteromonas australica H 17 (Prokaryotes > Bacteria > other Gammaproteobacteria > Alteromonas)
Projected from a reference pathway through KEGG orthologs, so not all of it need apply to this organism.
Class: Pathway map

[Pentose phosphate pathway (Pentose phosphate cycle) (module M00004, complete in this genome)]
Step 1: beta-D-Glucose 6-phosphate => D-Glucono-1,5-lactone 6-phosphate. beta-D-Glucose 6-phosphate + NADP+ <=> D-Glucono-1,5-lactone 6-phosphate + NADPH + H+ (R02736, EC 1.1.1.363, 1.1.1.49). Catalysed by glucose-6-phosphate 1-dehydrogenase: EP13_11505. Alternatively: beta-D-Glucose 6-phosphate + NAD+ <=> D-Glucono-1,5-lactone 6-phosphate + NADH + H+ (R10907, EC 1.1.1.363). Catalysed by glucose-6-phosphate 1-dehydrogenase: EP13_11505.
Step 2: D-Glucono-1,5-lactone 6-phosphate => 6-Phospho-D-gluconate. D-Glucono-1,5-lactone 6-phosphate + H2O <=> 6-Phospho-D-gluconate (R02035, EC 3.1.1.31). Catalysed by 6-phosphogluconolactonase: EP13_11500.
Step 3: 6-Phospho-D-gluconate => D-Ribulose 5-phosphate. 6-Phospho-D-gluconate + NADP+ <=> D-Ribulose 5-phosphate + CO2 + NADPH + H+ (R01528, EC 1.1.1.44). Catalysed by 6-phosphogluconate dehydrogenase: EP13_11450. Alternatively: 6-Phospho-D-gluconate + NAD+ <=> D-Ribulose 5-phosphate + CO2 + NADH + H+ (R10221, EC 1.1.1.343). Catalysed by 6-phosphogluconate dehydrogenase: EP13_11450.
Step 4: D-Ribulose 5-phosphate <=> D-Xylulose 5-phosphate (R01529, EC 5.1.3.1). Catalysed by ribulose-phosphate 3-epimerase: EP13_02205.
Step 5: From the product of step 3: D-Ribulose 5-phosphate <=> D-Ribose 5-phosphate. D-Ribose 5-phosphate <=> D-Ribulose 5-phosphate (R01056, EC 5.3.1.6). Catalysed by ribose 5-phosphate isomerase A: EP13_14115.
Step 6: D-Ribose 5-phosphate + D-Xylulose 5-phosphate <=> Sedoheptulose 7-phosphate + D-Glyceraldehyde 3-phosphate. Sedoheptulose 7-phosphate + D-Glyceraldehyde 3-phosphate <=> D-Ribose 5-phosphate + D-Xylulose 5-phosphate (R01641, EC 2.2.1.1). Catalysed by transketolase: EP13_04055.
Step 7: Sedoheptulose 7-phosphate + D-Glyceraldehyde 3-phosphate <=> D-Erythrose 4-phosphate + D-Fructose 6-phosphate (R08575, EC 2.2.1.2). Catalysed by transaldolase: EP13_14730.
Step 8: D-Erythrose 4-phosphate + D-Xylulose 5-phosphate <=> D-Fructose 6-phosphate + D-Glyceraldehyde 3-phosphate. D-Fructose 6-phosphate + D-Glyceraldehyde 3-phosphate <=> D-Erythrose 4-phosphate + D-Xylulose 5-phosphate (R01067, EC 2.2.1.1). Catalysed by transketolase: EP13_04055.
Step 9: D-Fructose 6-phosphate <=> alpha-D-Glucose 6-phosphate. alpha-D-Glucose 6-phosphate <=> D-Fructose 6-phosphate (R13199, EC 5.3.1.9). Catalysed by glucose-6-phosphate isomerase: EP13_14735.
Step 10: alpha-D-Glucose 6-phosphate <=> beta-D-Glucose 6-phosphate (R02739, EC 5.3.1.9). Catalysed by glucose-6-phosphate isomerase: EP13_14735.

[Glycolysis (Embden-Meyerhof pathway), glucose => pyruvate (module M00001, complete in this genome)]
Step 1: alpha-D-Glucose => alpha-D-Glucose 6-phosphate. ATP + alpha-D-Glucose <=> ADP + alpha-D-Glucose 6-phosphate (R01786, EC 2.7.1.2). Catalysed by glucokinase: glk (EP13_11490).
Step 2: alpha-D-Glucose 6-phosphate <=> D-Fructose 6-phosphate. Reaction R13199 (EP13_14735), as in step 9 of module M00004.
Step 3: D-Fructose 6-phosphate => D-Fructose 1,6-bisphosphate. ATP + D-Fructose 6-phosphate <=> ADP + D-Fructose 1,6-bisphosphate (R00756, EC 2.7.1.11). Catalysed by 6-phosphofructokinase 1: EP13_09790.
Step 4: D-Fructose 1,6-bisphosphate <=> Glycerone phosphate + D-Glyceraldehyde 3-phosphate (R01068, EC 4.1.2.13). Catalysed by fructose-bisphosphate aldolase, class I: EP13_04070.
Step 5: Glycerone phosphate <=> D-Glyceraldehyde 3-phosphate. D-Glyceraldehyde 3-phosphate <=> Glycerone phosphate (R01015, EC 5.3.1.1). Catalysed by triosephosphate isomerase (TIM): EP13_09210.
Step 6: D-Glyceraldehyde 3-phosphate <=> 3-Phospho-D-glyceroyl phosphate. D-Glyceraldehyde 3-phosphate + Orthophosphate + NAD+ <=> 3-Phospho-D-glyceroyl phosphate + NADH + H+ (R01061, EC 1.2.1.12). Catalysed by glyceraldehyde 3-phosphate dehydrogenase (phosphorylating): EP13_11435, EP13_11470.
Step 7: 3-Phospho-D-glyceroyl phosphate <=> 3-Phospho-D-glycerate. ATP + 3-Phospho-D-glycerate <=> ADP + 3-Phospho-D-glyceroyl phosphate (R01512, EC 2.7.2.3). Catalysed by phosphoglycerate kinase: EP13_04065.
Step 8: 3-Phospho-D-glycerate <=> 2-Phospho-D-glycerate. 2-Phospho-D-glycerate <=> 3-Phospho-D-glycerate (R01518, EC 5.4.2.11). Catalysed by 2,3-bisphosphoglycerate-dependent phosphoglycerate mutase: gpmA (EP13_01915).
Step 9: 2-Phospho-D-glycerate <=> Phosphoenolpyruvate. 2-Phospho-D-glycerate <=> Phosphoenolpyruvate + H2O (R00658, EC 4.2.1.11). Catalysed by enolase 1/2/3: eno (EP13_04500).
Step 10: Phosphoenolpyruvate => Pyruvate. ATP + Pyruvate <=> ADP + Phosphoenolpyruvate (R00200, EC 2.7.1.40). Catalysed by pyruvate kinase: EP13_11515.

[Citrate cycle (TCA cycle, Krebs cycle) (module M00009, complete in this genome)]
Step 1: Acetyl-CoA + Oxaloacetate <=> Citrate. Citrate + CoA <=> Acetyl-CoA + H2O + Oxaloacetate (R00351, EC 2.3.3.1, 2.3.3.5). Catalysed by citrate synthase: gltA (EP13_09540); 2-methylcitrate synthase: EP13_14910.
Step 2: Citrate => Isocitrate. Citrate <=> cis-Aconitate + H2O (R01325, EC 4.2.1.3). Catalysed by aconitate hydratase 2 / 2-methylisocitrate dehydratase: EP13_03590, EP13_03605; aconitate hydratase A / 2-methylisocitrate dehydratase: acnA (EP13_01920). Then: Isocitrate <=> cis-Aconitate + H2O (R01900, EC 4.2.1.3). Catalysed by aconitate hydratase 2 / 2-methylisocitrate dehydratase: EP13_03590, EP13_03605; aconitate hydratase A / 2-methylisocitrate dehydratase: acnA. Alternatively: Citrate <=> Isocitrate (R01324, EC 4.2.1.3). Catalysed by aconitate hydratase 2 / 2-methylisocitrate dehydratase: EP13_03590, EP13_03605; aconitate hydratase A / 2-methylisocitrate dehydratase: acnA.
Step 3: Isocitrate => 2-Oxoglutarate. Isocitrate + NADP+ <=> Oxalosuccinate + NADPH + H+ (R01899, EC 1.1.1.42). Catalysed by isocitrate dehydrogenase: EP13_09030. Then: Oxalosuccinate <=> 2-Oxoglutarate + CO2 (R00268, EC 1.1.1.42). Catalysed by isocitrate dehydrogenase: EP13_09030. Alternatively: Isocitrate + NADP+ <=> 2-Oxoglutarate + CO2 + NADPH + H+ (R00267, EC 1.1.1.42). Catalysed by isocitrate dehydrogenase: EP13_09030. Alternatively: Isocitrate + NAD+ <=> 2-Oxoglutarate + CO2 + NADH + H+ (R00709, EC 1.1.1.41). Catalysed by isocitrate dehydrogenase (NAD+): EP13_04670.
Step 4: 2-Oxoglutarate + Enzyme N6-(lipoyl)lysine => [Dihydrolipoyllysine-residue succinyltransferase] S-succinyldihydrolipoyllysine. 2-Oxoglutarate + Thiamin diphosphate <=> 3-Carboxy-1-hydroxypropyl-ThPP + CO2 (R00621, EC 1.2.4.2). Catalysed by 2-oxoglutarate dehydrogenase E1 component: EP13_09565. Then: 3-Carboxy-1-hydroxypropyl-ThPP + Enzyme N6-(lipoyl)lysine <=> [Dihydrolipoyllysine-residue succinyltransferase] S-succinyldihydrolipoyllysine + Thiamin diphosphate (R03316, EC 1.2.4.2). Catalysed by 2-oxoglutarate dehydrogenase E1 component: EP13_09565. Alternatively: 2-Oxoglutarate + Enzyme N6-(lipoyl)lysine <=> [Dihydrolipoyllysine-residue succinyltransferase] S-succinyldihydrolipoyllysine + CO2 (R01700, EC 1.2.4.2). Catalysed by 2-oxoglutarate dehydrogenase E1 component: EP13_09565.
Step 5: [Dihydrolipoyllysine-residue succinyltransferase] S-succinyldihydrolipoyllysine => Succinyl-CoA + Enzyme N6-(dihydrolipoyl)lysine. Succinyl-CoA + Enzyme N6-(dihydrolipoyl)lysine <=> CoA + [Dihydrolipoyllysine-residue succinyltransferase] S-succinyldihydrolipoyllysine (R02570, EC 2.3.1.61). Catalysed by 2-oxoglutarate dehydrogenase E2 component (dihydrolipoamide succinyltransferase): EP13_09570.
Step 6: Enzyme N6-(dihydrolipoyl)lysine => Enzyme N6-(lipoyl)lysine. Enzyme N6-(dihydrolipoyl)lysine + NAD+ <=> Enzyme N6-(lipoyl)lysine + NADH + H+ (R07618, EC 1.8.1.4). Catalysed by dihydrolipoyl dehydrogenase: EP13_14295.
Step 7: Succinyl-CoA <=> Succinate. ATP + Succinate + CoA <=> ADP + Orthophosphate + Succinyl-CoA (R00405, EC 6.2.1.5). Catalysed by succinyl-CoA synthetase alpha subunit: EP13_09580; succinyl-CoA synthetase beta subunit: sucC (EP13_09575).
Step 8: Succinate <=> Fumarate. Quinone + Succinate <=> Hydroquinone + Fumarate (R02164, EC 1.3.5.1). Catalysed by succinate dehydrogenase flavoprotein subunit: sdhA (EP13_09555); succinate dehydrogenase iron-sulfur subunit: sdhB (EP13_09560); succinate dehydrogenase cytochrome b subunit: EP13_09545; succinate dehydrogenase membrane anchor subunit: sdhD (EP13_09550).
Step 9: Fumarate <=> (S)-Malate. (S)-Malate <=> Fumarate + H2O (R01082, EC 4.2.1.2). Catalysed by fumarate hydratase, class I: EP13_09910; fumarate hydratase, class II: aspA (EP13_15195).
Step 10: (S)-Malate <=> Oxaloacetate. (S)-Malate + NAD+ <=> Oxaloacetate + NADH + H+ (R00342, EC 1.1.1.37). Catalysed by malate dehydrogenase: EP13_16350.

[Methylcitrate cycle (module M00982, complete in this genome)]
Step 1: Oxaloacetate + Propanoyl-CoA <=> 2-Methylcitrate. 2-Methylcitrate + CoA <=> Propanoyl-CoA + Oxaloacetate + H2O (R00931, EC 2.3.3.5). Catalysed by 2-methylcitrate synthase: EP13_14910.
Step 2: 2-Methylcitrate => 2-Methyl-trans-aconitate. 2-Methylcitrate <=> 2-Methyl-trans-aconitate + H2O (R11263, EC 4.2.1.117). Catalysed by 2-methylcitrate dehydratase (2-methyl-trans-aconitate forming): EP13_14915.
Step 3: 2-Methyl-trans-aconitate <=> (Z)-But-2-ene-1,2,3-tricarboxylate (R11264, EC 5.3.3.-). Catalysed by 2-methylaconitate isomerase: EP13_14920.
Step 4: (Z)-But-2-ene-1,2,3-tricarboxylate <=> (2S,3R)-3-Hydroxybutane-1,2,3-tricarboxylate. (2S,3R)-3-Hydroxybutane-1,2,3-tricarboxylate <=> (Z)-But-2-ene-1,2,3-tricarboxylate + H2O (R04425, EC 4.2.1.99). Catalysed by aconitate hydratase 2 / 2-methylisocitrate dehydratase: EP13_03590, EP13_03605; aconitate hydratase A / 2-methylisocitrate dehydratase: acnA.
Step 5: (2S,3R)-3-Hydroxybutane-1,2,3-tricarboxylate <=> Succinate. (2S,3R)-3-Hydroxybutane-1,2,3-tricarboxylate <=> Pyruvate + Succinate (R00409, EC 4.1.3.30). Catalysed by isocitrate/methylisocitrate lyase: EP13_13135; methylisocitrate lyase: prpB (EP13_14905).
Step 6: Succinate <=> Fumarate. Reaction R02164 (sdhA, sdhB, EP13_09545, sdhD), as in step 8 of module M00009.
Step 7: Fumarate <=> (S)-Malate. Reaction R01082 (EP13_09910, aspA), as in step 9 of module M00009.
Step 8: (S)-Malate <=> Oxaloacetate. Reaction R00342 (EP13_16350), as in step 10 of module M00009.

[Glyoxylate cycle (module M00012, complete in this genome)]
Step 1: Acetyl-CoA + Oxaloacetate <=> Citrate. Reaction R00351 (gltA, EP13_14910), as in step 1 of module M00009.
Step 2: Citrate => cis-Aconitate. Reaction R01325 (EP13_03590, EP13_03605, acnA), as in step 2 of module M00009.
Step 3: cis-Aconitate => Isocitrate. Reaction R01900 (EP13_03590, EP13_03605, acnA), as in step 2 of module M00009.
Step 4: Isocitrate => Glyoxylate. Isocitrate <=> Succinate + Glyoxylate (R00479, EC 4.1.3.1). Catalysed by isocitrate/methylisocitrate lyase: EP13_13135.
Step 5: Acetyl-CoA + Glyoxylate <=> (S)-Malate. (S)-Malate + CoA <=> Acetyl-CoA + H2O + Glyoxylate (R00472, EC 2.3.3.9). Catalysed by malate synthase: EP13_13145.
Step 6: (S)-Malate <=> Oxaloacetate. Reaction R00342 (EP13_16350), as in step 10 of module M00009.

[Entner-Doudoroff pathway, glucose-6P => glyceraldehyde-3P + pyruvate (module M00008, complete in this genome)]
Step 1: beta-D-Glucose 6-phosphate => D-Glucono-1,5-lactone 6-phosphate. Reaction R02736 (EP13_11505), as in step 1 of module M00004.
Step 2: D-Glucono-1,5-lactone 6-phosphate => 6-Phospho-D-gluconate. Reaction R02035 (EP13_11500), as in step 2 of module M00004.
Step 3: 6-Phospho-D-gluconate => 2-Dehydro-3-deoxy-6-phospho-D-gluconate. 6-Phospho-D-gluconate <=> 2-Dehydro-3-deoxy-6-phospho-D-gluconate + H2O (R02036, EC 4.2.1.12). Catalysed by phosphogluconate dehydratase: EP13_11495.
Step 4: 2-Dehydro-3-deoxy-6-phospho-D-gluconate <=> D-Glyceraldehyde 3-phosphate + Pyruvate (R05605, EC 4.1.2.14). Catalysed by 2-dehydro-3-deoxyphosphogluconate aldolase / (4S)-4-hydroxy-2-oxoglutarate aldolase: EP13_11485, EP13_15775.

[Glycine cleavage system (module M00621, complete in this genome)]
Step 1: Glycine + Lipoylprotein <=> [Protein]-S8-aminomethyldihydrolipoyllysine + CO2 (R03425, EC 1.4.4.2). Catalysed by glycine cleavage system P protein (glycine dehydrogenase): EP13_14010.
Step 2: [Protein]-S8-aminomethyldihydrolipoyllysine + Tetrahydrofolate <=> Dihydrolipoylprotein + 5,10-Methylenetetrahydrofolate + Ammonia (R04125, EC 2.1.2.10). Catalysed by glycine cleavage system T protein (aminomethyltransferase): gcvT (EP13_14020).
Step 3: Dihydrolipoylprotein => Lipoylprotein. Dihydrolipoylprotein + NAD+ <=> Lipoylprotein + NADH + H+ (R03815, EC 1.8.1.4). Catalysed by dihydrolipoyl dehydrogenase: EP13_14295.
Step 4: From the substrate of step 2: Glycine + Tetrahydrofolate => Ammonia + 5,10-Methylenetetrahydrofolate. Glycine + Tetrahydrofolate + NAD+ <=> 5,10-Methylenetetrahydrofolate + Ammonia + CO2 + NADH + H+ (R01221, EC 1.4.1.27). Catalysed by glycine cleavage system P protein (glycine dehydrogenase): EP13_14010; dihydrolipoyl dehydrogenase: EP13_14295; glycine cleavage system T protein (aminomethyltransferase): gcvT; glycine cleavage system H protein: EP13_14015.

[Serine biosynthesis, glycerate-3P => serine (module M00020, complete in this genome)]
Step 1: 3-Phospho-D-glycerate => 3-Phosphonooxypyruvate. 3-Phospho-D-glycerate + NAD+ <=> 3-Phosphonooxypyruvate + NADH + H+ (R01513, EC 1.1.1.95). Catalysed by D-3-phosphoglycerate dehydrogenase / 2-oxoglutarate reductase: EP13_14120.
Step 2: 3-Phosphonooxypyruvate => O-Phospho-L-serine. O-Phospho-L-serine + 2-Oxoglutarate <=> 3-Phosphonooxypyruvate + L-Glutamate (R04173, EC 2.6.1.52). Catalysed by phosphoserine aminotransferase: EP13_10535.
Step 3: O-Phospho-L-serine => L-Serine. O-Phospho-L-serine + H2O <=> L-Serine + Orthophosphate (R00582, EC 3.1.3.3). Catalysed by phosphoserine phosphatase: EP13_12600.

[Cysteine biosynthesis, serine => cysteine (module M00021, complete in this genome)]
Step 1: L-Serine => O-Acetyl-L-serine. L-Serine + Acetyl-CoA <=> O-Acetyl-L-serine + CoA (R00586, EC 2.3.1.30). Catalysed by serine O-acetyltransferase: cysE (EP13_00995), EP13_13020.
Step 2: O-Acetyl-L-serine + Hydrogen sulfide => L-Cysteine. O-Acetyl-L-serine + Hydrogen sulfide <=> L-Cysteine + Acetate (R00897, EC 2.5.1.47). Catalysed by cysteine synthase: EP13_10780.

[Phosphate acetyltransferase-acetate kinase pathway, acetyl-CoA => acetate (module M00579, complete in this genome)]
Step 1: Acetyl-CoA <=> Acetyl phosphate. Acetyl-CoA + Orthophosphate <=> CoA + Acetyl phosphate (R00230, EC 2.3.1.8). Catalysed by phosphate acetyltransferase: EP13_07480.
Step 2: Acetyl phosphate <=> Acetate. ATP + Acetate <=> ADP + Acetyl phosphate (R00315, EC 2.7.2.1). Catalysed by acetate kinase: EP13_07475.

[Reductive pentose phosphate cycle (Calvin cycle) (module M00165, partly present)]
Step 1: CO2 + D-Ribulose 1,5-bisphosphate => 3-Phospho-D-glycerate. Reaction R00024. No gene is listed for this step.
Step 2: 3-Phospho-D-glycerate <=> 3-Phospho-D-glyceroyl phosphate. Reaction R01512 (EP13_04065), as in step 7 of module M00001.
Step 3: 3-Phospho-D-glyceroyl phosphate <=> D-Glyceraldehyde 3-phosphate. Reaction R01061 (EP13_11435, EP13_11470), as in step 6 of module M00001.
Step 4: D-Glyceraldehyde 3-phosphate <=> Glycerone phosphate. Reaction R01015 (EP13_09210), as in step 5 of module M00001.
Step 5: D-Glyceraldehyde 3-phosphate + Glycerone phosphate <=> D-Fructose 1,6-bisphosphate. Reaction R01068 (EP13_04070), as in step 4 of module M00001.
Step 6: D-Fructose 1,6-bisphosphate => D-Fructose 6-phosphate. D-Fructose 1,6-bisphosphate + H2O <=> D-Fructose 6-phosphate + Orthophosphate (R00762, EC 3.1.3.11). Catalysed by fructose-1,6-bisphosphatase I: EP13_01060.
Step 7: D-Fructose 6-phosphate + D-Glyceraldehyde 3-phosphate <=> D-Erythrose 4-phosphate + D-Xylulose 5-phosphate. Reaction R01067 (EP13_04055), as in step 8 of module M00004.
Step 8: D-Erythrose 4-phosphate + Glycerone phosphate => Sedoheptulose 1,7-bisphosphate. Sedoheptulose 1,7-bisphosphate <=> Glycerone phosphate + D-Erythrose 4-phosphate (R01829, EC 4.1.2.13). Catalysed by fructose-bisphosphate aldolase, class I: EP13_04070.
Step 9: From the product of step 7: D-Erythrose 4-phosphate + D-Fructose 6-phosphate <=> Sedoheptulose 7-phosphate + D-Glyceraldehyde 3-phosphate. Reaction R08575 (EP13_14730), as in step 7 of module M00004.
Step 10: From the product of step 8: Sedoheptulose 1,7-bisphosphate => Sedoheptulose 7-phosphate. Reaction R01845. No gene is listed for this step.
Step 11: Sedoheptulose 7-phosphate + D-Glyceraldehyde 3-phosphate <=> D-Ribose 5-phosphate + D-Xylulose 5-phosphate. Reaction R01641 (EP13_04055), as in step 6 of module M00004.
Step 12: D-Ribose 5-phosphate <=> D-Ribulose 5-phosphate. Reaction R01056 (EP13_14115), as in step 5 of module M00004.
Step 13: From the product of step 11: D-Xylulose 5-phosphate <=> D-Ribulose 5-phosphate. Reaction R01529 (EP13_02205), as in step 4 of module M00004.
Step 14: D-Ribulose 5-phosphate => D-Ribulose 1,5-bisphosphate. ATP + D-Ribulose 5-phosphate <=> ADP + D-Ribulose 1,5-bisphosphate (R01523, EC 2.7.1.19). Catalysed by phosphoribulokinase: EP13_18535.

[Photorespiration (module M00532, partly present)]
Step 1: D-Ribulose 1,5-bisphosphate => 2-Phosphoglycolate + 3-Phospho-D-glycerate. Reaction R03140. No gene is listed for this step.
Step 2: 2-Phosphoglycolate => Glycolate. Reaction R01334. No gene is listed for this step.
Step 3: Glycolate + Oxygen => Glyoxylate + Hydrogen peroxide. Reaction R00475. No gene is listed for this step.
Step 4: Hydrogen peroxide => Oxygen. 2 Hydrogen peroxide <=> Oxygen + 2 H2O (R00009, EC 1.11.1.6). Catalysed by catalase: EP13_02290, EP13_06875, EP13_16490.
Step 5: From the product of step 3: Glyoxylate + L-Glutamate => 2-Oxoglutarate + Glycine. Glycine + 2-Oxoglutarate <=> Glyoxylate + L-Glutamate (R00372, EC 2.6.1.44). Catalysed by alanine-glyoxylate transaminase / serine-glyoxylate transaminase / serine-pyruvate transaminase: EP13_09970.
  Alternative to step 5: Glyoxylate => Glycine. L-Alanine + Glyoxylate <=> Pyruvate + Glycine (R00369, EC 2.6.1.44). Catalysed by alanine-glyoxylate transaminase / serine-glyoxylate transaminase / serine-pyruvate transaminase: EP13_09970.
Step 6: Glycine => L-Serine. 5,10-Methylenetetrahydrofolate + Glycine + H2O <=> Tetrahydrofolate + L-Serine (R00945, EC 2.1.2.1). Catalysed by glycine hydroxymethyltransferase: glyA (EP13_12570).
Step 7: L-Serine + Glyoxylate <=> Hydroxypyruvate + Glycine (R00588, EC 2.6.1.45). Catalysed by alanine-glyoxylate transaminase / serine-glyoxylate transaminase / serine-pyruvate transaminase: EP13_09970.
Step 8: Hydroxypyruvate => D-Glycerate. D-Glycerate + NAD+ <=> Hydroxypyruvate + NADH + H+ (R01388, EC 1.1.1.29). Catalysed by glycerate dehydrogenase: EP13_18945.
Step 9: D-Glycerate => 3-Phospho-D-glycerate. ATP + D-Glycerate <=> ADP + 3-Phospho-D-glycerate (R01514, EC 2.7.1.31). Catalysed by D-glycerate 3-kinase: EP13_10730.
Step 10: From the product of step 7: Glycine => Ammonia. Reaction R01221 (EP13_14010, EP13_14295, gcvT, EP13_14015), as in step 4 of module M00621.

[C4-dicarboxylic acid cycle, phosphoenolpyruvate carboxykinase type (module M00170, partly present)]
Step 1: Phosphoenolpyruvate => Oxaloacetate. Orthophosphate + Oxaloacetate <=> H2O + Phosphoenolpyruvate + CO2 (R00345, EC 4.1.1.31). Catalysed by phosphoenolpyruvate carboxylase: EP13_16330.
Step 2: Oxaloacetate <=> L-Aspartate. Reaction R00355. No gene is listed for this step.
Step 3: L-Aspartate <=> Oxaloacetate. Reaction R00355. No gene is listed for this step.
Step 4: Oxaloacetate => Phosphoenolpyruvate. ATP + Oxaloacetate <=> ADP + Phosphoenolpyruvate + CO2 (R00341, EC 4.1.1.49). Catalysed by phosphoenolpyruvate carboxykinase (ATP): EP13_18560.

[Further reactions]
  Acetyl-CoA => Malonyl-CoA. ATP + Acetyl-CoA + HCO3- <=> ADP + Orthophosphate + Malonyl-CoA (R00742, EC 6.4.1.2). Catalysed by acetyl-CoA carboxylase, biotin carboxylase subunit: EP13_18440; acetyl-CoA carboxylase carboxyl transferase subunit alpha: EP13_04850; acetyl-CoA carboxylase carboxyl transferase subunit beta: EP13_11970; acetyl-CoA carboxylase biotin carboxyl carrier protein: EP13_18435.
  3-Hydroxypropionyl-CoA => Propenoyl-CoA. 3-Hydroxypropionyl-CoA <=> Propenoyl-CoA + H2O (R03045, EC 4.2.1.17). Catalysed by 3-hydroxyacyl-CoA dehydrogenase / enoyl-CoA hydratase / 3-hydroxybutyryl-CoA epimerase: fadJ (EP13_06495); 3-hydroxyacyl-CoA dehydrogenase / enoyl-CoA hydratase / 3-hydroxybutyryl-CoA epimerase / enoyl-CoA isomerase: fadB (EP13_02845).
  Crotonoyl-CoA <=> (S)-3-Hydroxybutanoyl-CoA. (S)-3-Hydroxybutanoyl-CoA <=> Crotonoyl-CoA + H2O (R03026, EC 4.2.1.17). Catalysed by 3-hydroxyacyl-CoA dehydrogenase / enoyl-CoA hydratase / 3-hydroxybutyryl-CoA epimerase: fadJ; 3-hydroxyacyl-CoA dehydrogenase / enoyl-CoA hydratase / 3-hydroxybutyryl-CoA epimerase / enoyl-CoA isomerase: fadB.
  (S)-3-Hydroxybutanoyl-CoA <=> Acetoacetyl-CoA. (S)-3-Hydroxybutanoyl-CoA + NAD+ <=> Acetoacetyl-CoA + NADH + H+ (R01975, EC 1.1.1.35). Catalysed by 3-hydroxyacyl-CoA dehydrogenase / enoyl-CoA hydratase / 3-hydroxybutyryl-CoA epimerase: fadJ; 3-hydroxyacyl-CoA dehydrogenase / enoyl-CoA hydratase / 3-hydroxybutyryl-CoA epimerase / enoyl-CoA isomerase: fadB; 3-hydroxyacyl-CoA dehydrogenase: EP13_08580.
  Acetoacetyl-CoA <=> Acetyl-CoA. 2 Acetyl-CoA <=> CoA + Acetoacetyl-CoA (R00238, EC 2.3.1.16, 2.3.1.9). Catalysed by acetyl-CoA C-acetyltransferase: EP13_08335, EP13_08585.
  Pyruvate => Phosphoenolpyruvate. ATP + Pyruvate + H2O <=> AMP + Phosphoenolpyruvate + Orthophosphate (R00199, EC 2.7.9.2). Catalysed by pyruvate, water dikinase: EP13_08970.
  (S)-Malate <=> Pyruvate. (S)-Malate + NAD+ <=> Pyruvate + CO2 + NADH + H+ (R00214, EC 1.1.1.38). Catalysed by malate dehydrogenase (oxaloacetate-decarboxylating): EP13_02275.
  Acetate => Acetyl-CoA. ATP + Acetate + CoA <=> AMP + Diphosphate + Acetyl-CoA (R00235, EC 6.2.1.1). Catalysed by acetyl-CoA synthetase: EP13_16460.
  10-Formyltetrahydrofolate => 5,10-Methenyltetrahydrofolate. 5,10-Methenyltetrahydrofolate + H2O <=> 10-Formyltetrahydrofolate + H+ (R01655, EC 3.5.4.9). Catalysed by methylenetetrahydrofolate dehydrogenase (NADP+) / methenyltetrahydrofolate cyclohydrolase: EP13_12870.
  5,10-Methenyltetrahydrofolate => 5,10-Methylenetetrahydrofolate. 5,10-Methylenetetrahydrofolate + NADP+ <=> 5,10-Methenyltetrahydrofolate + NADPH (R01220, EC 1.5.1.5). Catalysed by methylenetetrahydrofolate dehydrogenase (NADP+) / methenyltetrahydrofolate cyclohydrolase: EP13_12870.
  5,10-Methylenetetrahydrofolate => 5-Methyltetrahydrofolate. 5-Methyltetrahydrofolate + NAD+ <=> 5,10-Methylenetetrahydrofolate + NADH + H+ (R07168, EC 1.5.1.54). Catalysed by methylenetetrahydrofolate reductase (NADH): metF (EP13_17005).
  3-Oxopropanoate => Acetyl-CoA. 3-Oxopropanoate + CoA + NAD+ <=> Acetyl-CoA + CO2 + NADH + H+ (R00705, EC 1.2.1.18, 1.2.1.27). Catalysed by malonate-semialdehyde dehydrogenase (acetylating) / methylmalonate-semialdehyde dehydrogenase: EP13_00600, EP13_09710, EP13_14180.
  3-Oxopropanoate => Acetyl-CoA. 3-Oxopropanoate + CoA + NADP+ <=> Acetyl-CoA + CO2 + NADPH + H+ (R00706, EC 1.2.1.18). Catalysed by malonate-semialdehyde dehydrogenase (acetylating) / methylmalonate-semialdehyde dehydrogenase: EP13_00600, EP13_09710, EP13_14180.
  2-Dehydro-3-deoxy-D-gluconate => 2-Dehydro-3-deoxy-6-phospho-D-gluconate. ATP + 2-Dehydro-3-deoxy-D-gluconate <=> ADP + 2-Dehydro-3-deoxy-6-phospho-D-gluconate (R01541, EC 2.7.1.45). Catalysed by 2-dehydro-3-deoxygluconokinase: EP13_11650, EP13_15040, EP13_15780.
  (S)-Malate <=> Pyruvate + CO2. (S)-Malate + NADP+ <=> Pyruvate + CO2 + NADPH + H+ (R00216, EC 1.1.1.40). Catalysed by malate dehydrogenase (oxaloacetate-decarboxylating)(NADP+): EP13_16995.
  D-Ribose 5-phosphate <=> 5-Phospho-alpha-D-ribose 1-diphosphate. ATP + D-Ribose 5-phosphate <=> AMP + 5-Phospho-alpha-D-ribose 1-diphosphate (R01049, EC 2.7.6.1). Catalysed by ribose-phosphate pyrophosphokinase: EP13_07655.
  Pyruvate => Acetyl-CoA. Pyruvate + CoA + NAD+ <=> Acetyl-CoA + CO2 + NADH + H+ (R00209, EC 1.2.1.104). Catalysed by pyruvate dehydrogenase E1 component: aceE (EP13_14305); dihydrolipoyl dehydrogenase: EP13_14295; pyruvate dehydrogenase E2 component (dihydrolipoyllysine-residue acetyltransferase): aceF (EP13_14300).
  Crotonoyl-CoA => Butanoyl-CoA. Butanoyl-CoA + NAD+ <=> Crotonoyl-CoA + NADH + H+ (R01171, EC 1.3.1.44). Catalysed by enoyl-[acyl-carrier protein] reductase / trans-2-enoyl-CoA reductase (NAD+): EP13_16320.
  (S)-3-Hydroxybutanoyl-CoA <=> Acetoacetyl-CoA. (S)-3-Hydroxybutanoyl-CoA + NADP+ <=> Acetoacetyl-CoA + NADPH + H+ (R01976, EC 1.1.1.157). Catalysed by 3-hydroxybutyryl-CoA dehydrogenase: EP13_15380.
  2-Oxoglutarate => Succinyl-CoA. 2-Oxoglutarate + CoA + NAD+ <=> Succinyl-CoA + CO2 + NADH + H+ (R08549, EC 1.2.1.105). Catalysed by 2-oxoglutarate dehydrogenase E1 component: EP13_09565; dihydrolipoyl dehydrogenase: EP13_14295; 2-oxoglutarate dehydrogenase E2 component (dihydrolipoamide succinyltransferase): EP13_09570.
  alpha-D-Glucose 6-phosphate <=> beta-D-Fructose 6-phosphate (R02740, EC 5.3.1.9). Catalysed by glucose-6-phosphate isomerase: EP13_14735.
  L-Serine => Ammonia + Pyruvate. L-Serine <=> Pyruvate + Ammonia (R00220, EC 4.3.1.17, 4.3.1.19). Catalysed by L-serine dehydratase: EP13_09895; threonine dehydratase: EP13_16155, EP13_18880.
  D-Gluconic acid => 6-Phospho-D-gluconate. ATP + D-Gluconic acid <=> ADP + 6-Phospho-D-gluconate (R01737, EC 2.7.1.12). Catalysed by gluconokinase: EP13_15645, EP13_16255.
  Formaldehyde => Formate. S-Formylglutathione + H2O <=> Formate + Glutathione (R00527, EC 3.1.2.12). Catalysed by S-formylglutathione hydrolase: EP13_16040.
  Formaldehyde => Formate. S-(Hydroxymethyl)glutathione + NAD+ <=> S-Formylglutathione + NADH + H+ (R06983, EC 1.1.1.284). Catalysed by S-(hydroxymethyl)glutathione dehydrogenase / alcohol dehydrogenase: EP13_14770.

[Modules complete in this genome]
  Serine biosynthesis, glycerate-3P => serine (M00020)
  Cysteine biosynthesis, serine => cysteine (M00021)
  Citrate cycle, first carbon oxidation, oxaloacetate => 2-oxoglutarate (M00010)
  Citrate cycle, second carbon oxidation, 2-oxoglutarate => oxaloacetate (M00011)
  Glyoxylate cycle (M00012)
  Glycolysis, core module involving three-carbon compounds (M00002)
  Pentose phosphate pathway (Pentose phosphate cycle) (M00004)
  PRPP biosynthesis, ribose-5P => PRPP (M00005)
  Pentose phosphate pathway, oxidative phase, glucose-6P => ribulose-5P (M00006)
  Glycolysis (Embden-Meyerhof pathway), glucose => pyruvate (M00001)
  Pentose phosphate pathway, non-oxidative phase, fructose-6P => ribose-5P (M00007)
  Entner-Doudoroff pathway, glucose-6P => glyceraldehyde-3P + pyruvate (M00008)
  Citrate cycle (TCA cycle, Krebs cycle) (M00009)
  Glycine cleavage system (M00621)
  Phosphate acetyltransferase-acetate kinase pathway, acetyl-CoA => acetate (M00579)
  CAM (Crassulacean acid metabolism), dark (M00168)
  Pyruvate oxidation, pyruvate => acetyl-CoA (M00307)
  Methylcitrate cycle (M00982)
